L-valine biosynthesis in [Clostridium] innocuum
Subsystem of Clostridium_innocuum_HFG2 (aitorres2/Analysis-of-Metabolic-Interactions-in-a-Synthetic-Consortium-Including-Butyrogenic-Gut-Microbes), a genome-scale metabolic model of [Clostridium] innocuum. It holds 21 reactions and 5 genes.

reaction | equation | compartment | EC | gene rule | PMID
L-Leucine:2-oxoglutarate aminotransferase | 2-Oxoglutarate + L-Leucine ⇌ L-Glutamate + 4MOP | cytosol | 2.6.1.42 | contig_4_52524_51496 | -
L-Valine:2-oxoglutarate aminotransferase | 2-Oxoglutarate + L-Valine ⇌ L-Glutamate + 3-Methyl-2-oxobutanoate | cytosol | 2.6.1.42 | contig_4_52524_51496 | -
L-Isoleucine:2-oxoglutarate aminotransferase | 2-Oxoglutarate + L-Isoleucine ⇌ L-Glutamate + 3MOP | cytosol | 2.6.1.42 | contig_4_52524_51496 | -
(R)-2,3-Dihydroxy-3-methylbutanoate:NADP+ oxidoreductase (isomerizing) | NADP + (2R)-2,3-dihydroxy-3-methylbutanoate ⇌ H+ + NADPH + (2S)-2-hydroxy-2-methyl-3-oxobutanoate | cytosol | 1.1.1.86, 1.1.1.89 | contig_36_19525_18536 | -
(S)-2-Acetolactate pyruvate-lyase (carboxylating) | TPP + (2S)-2-hydroxy-2-methyl-3-oxobutanoate ⇌ Pyruvate + 2-Hydroxyethyl-ThPP | cytosol | 2.2.1.6, 4.1.3.18 | contig_36_21759_20104 or contig_43_142343_140631 | -
pyruvate:pyruvate acetaldehydetransferase (decarboxylating) | H+ + 2 Pyruvate → CO2 + ALCTT | cytosol | 2.2.1.6, 4.1.3.18 | contig_36_21759_20104 or contig_43_142343_140631 | -
2-Acetolactate pyruvate-lyase (carboxylating) | ALCTT + TPP ⇌ Pyruvate + 2-Hydroxyethyl-ThPP | cytosol | 2.2.1.6, 4.1.3.18 | contig_36_21759_20104 or contig_43_142343_140631 | -
pyruvate:thiamin diphosphate acetaldehydetransferase (decarboxylating) | H+ + Pyruvate + TPP → CO2 + 2-Hydroxyethyl-ThPP | cytosol | 2.2.1.6, 4.1.3.18 | contig_36_21759_20104 or contig_43_142343_140631 | -
(S)-2-Aceto-2-hydroxybutanoate pyruvate-lyase (carboxylating) | 2-Hydroxyethyl-ThPP + 2-Oxobutyrate ⇌ TPP + 2-Aceto-2-hydroxybutanoate | cytosol | 2.2.1.6, 4.1.3.18 | contig_36_21759_20104 or contig_43_142343_140631 | -
(S)-2-Aceto-2-hydroxybutanoate:NADP+ oxidoreductase (isomerizing) | 2-Aceto-2-hydroxybutanoate ⇌ (R)-3-Hydroxy-3-methyl-2-oxopentanoate | cytosol | 1.1.1.86, 1.1.1.89 | contig_36_19525_18536 | -
(R)-2,3-Dihydroxy-3-methylpentanoate:NADP+ oxidoreductase (isomerizing) | NADP + 2,3-Dihydroxy-3-methylvalerate ⇌ H+ + NADPH + (R)-3-Hydroxy-3-methyl-2-oxopentanoate | cytosol | 1.1.1.86, 1.1.1.89 | contig_36_19525_18536 | -
ketol-acid reductoisomerase (2-Acetolactate) | H+ + NADPH + 2-Aceto-2-hydroxybutanoate ⇌ NADP + 2,3-Dihydroxy-3-methylvalerate | cytosol | 1.1.1.86, 1.1.1.89 | contig_36_19525_18536 | -
(R)-2,3-Dihydroxy-3-methylpentanoate hydro-lyase | 2,3-Dihydroxy-3-methylvalerate → H2O + 3MOP | cytosol | 4.2.1.9 | contig_36_18507_16858 | -
dihydroxy-acid dehydratase (2,3-dihydroxy-3-methylpentanoate) | 2,3-Dihydroxy-3-methylvalerate → H2O + (R)-2-Oxo-3-methylpentanoate | cytosol | 4.2.1.9 | contig_36_18507_16858 | -
pyruvate:2-oxobutanoate acetaldehydetransferase (decarboxylating) | H+ + Pyruvate + 2-Oxobutyrate → CO2 + 2-Aceto-2-hydroxybutanoate | cytosol | 2.2.1.6, 4.1.3.18 | contig_36_21759_20104 or contig_43_142343_140631 | -
pyruvate:pyruvate acetaldehydetransferase (decarboxylating) | H+ + 2 Pyruvate → CO2 + (2S)-2-hydroxy-2-methyl-3-oxobutanoate | cytosol | 2.2.1.6, 4.1.3.18 | contig_36_21759_20104 or contig_43_142343_140631 | -
(S)-2-Acetolactate methylmutase | (2S)-2-hydroxy-2-methyl-3-oxobutanoate ⇌ 2-Oxo-3-hydroxyisovalerate | cytosol | 1.1.1.86, 1.1.1.89 | contig_36_19525_18536 | -
(R)-2,3-Dihydroxy-3-methylbutanoate:NADP+ oxidoreductase (isomerizing) | NADP + 2,3-Dihydroxy-isovalerate ⇌ H+ + NADPH + 2-Oxo-3-hydroxyisovalerate | cytosol | 1.1.1.86, 1.1.1.89 | contig_36_19525_18536 | -
2,3-Dihydroxy-3-methylbutanoate:NADP+ oxidoreductase (isomerizing) | H+ + ALCTT + NADPH → NADP + 2,3-Dihydroxy-isovalerate | cytosol | 1.1.1.86, 1.1.1.89 | contig_36_19525_18536 | -
2,3-Dihydroxy-3-methylbutanoate hydro-lyase | 2,3-Dihydroxy-isovalerate → H2O + 3-Methyl-2-oxobutanoate | cytosol | 4.2.1.9 | contig_36_18507_16858 | -
(R)-2,3-Dihydroxy-3-methylbutanoate hydro-lyase | (2R)-2,3-dihydroxy-3-methylbutanoate → H2O + 3-Methyl-2-oxobutanoate | cytosol | 4.2.1.9 | contig_36_18507_16858 | -